Cysteine and methionine metabolism in Finegoldia magna
Subsystem of 1260.177 (emmamglass/Bacterial_Pathogens_GENRE_Database), a genome-scale metabolic model of Finegoldia magna. It holds 18 reactions and 23 genes.
The model file names no subsystems; reactions are grouped by the subsystem or pathway that their identifiers have in BiGG, VMH, KEGG or MetaCyc, so a group may be only a fragment of its pathway.
Gene identifiers with a prefix, such as fno:Fnod_0217, appear to be sequence matches in KEGG and can belong to other species.

reaction | equation | compartment | EC | gene rule | PMID
L-Cystine L-Cysteine-Lyase (Deaminating) | L-Cystine + H2O ⇌ Thiocysteine + NH3 + Pyruvate | cytosol | 4.4.1.1, 4.4.1.8 | fno:Fnod_0217 or fma:FMG_1465 or ful:C4N20_03695 | -
3-Mercaptopyruvate:cyanide sulfurtransferase | Mercaptopyruvate + Sulfite ⇌ Pyruvate + H2S2O3 | cytosol | 2.8.1.2 | ipo:Ilyop_2771 or dej:AWY79_05125 | -
Beta-cystathionase | (2R)-2-azaniumyl-4-{[(2R)-2-azaniumyl-2-carboxylatoethyl]sulfanyl}butanoate + H2O → Homocysteine + NH3 + Pyruvate | cytosol | 4.4.1.8 | fno:Fnod_0217 or fma:FMG_1465 or ful:C4N20_03695 | -
5-Methyltetrahydrofolate:L-homocysteine S-methyltransferase | 5-Methyltetrahydrofolate + Homocysteine ⇌ L-Methionine + Tetrahydrofolate | cytosol | 2.1.1.13 | daa:AKL17_2636 | -
Methionine Adenosyltransferase | H2O + ATP + L-Methionine → Phosphate + PPi + S-Adenosyl-L-methionine + H+ | cytosol | 2.5.1.6 | fma:FMG_1158 | -
DNA (cytosine-5-)-methyltransferase | DNA cytosine + S-Adenosyl-L-methionine ⇌ DNA 5-methylcytosine + S-Adenosyl-homocysteine + H+ | cytosol | 2.1.1.37 | dsw:QR90_05065 or aarg:Aargi30884_20100 or tci:A7K98_12645 or mbh:MMB_0688 or apr:Apre_1823 | -
S-Adenosyl-L-homocysteine homocysteinylribohydrolase | H2O + S-Adenosyl-homocysteine ⇌ S-Ribosylhomocysteine + Adenine | cytosol | 3.2.2.9 | fma:FMG_1222 | -
S-Methyl-5'-Thioadenosine:Phosphate S-Methyl-5-Thio-Alpha-D-Ribosyl-Transferase | methylthioribose-1-phosphate + Adenine → 5-Methylthioadenosine + Phosphate | cytosol | 2.4.2.28 | thef:E1B22_09150 | -
5'-methylthioadenosine nucleosidase | H2O + 5-Methylthioadenosine ⇌ 5-Methylthio-D-ribose + Adenine | cytosol | 3.2.2.16, 3.2.2.9 | fma:FMG_1222 | -
S-(5-deoxy-D-ribos-5-yl)-L-homocysteine homocysteine-lyase[(4S)-4,5-dihydroxypentan-2,3-dione-forming] | S-Ribosylhomocysteine → N-(3-Oxododecanoyl)homoserine lactone + Homocysteine | cytosol | 4.4.1.21 | fma:FMG_0716 | -
5-Methyltetrahydropteroyltriglutamate---Homocysteine S-Methyltransferase | Homocysteine + 5-Methyltetrahydropteroyltri-L-glutamate → L-Methionine + Tetrahydropteroyltri-L-glutamate | cytosol | 2.1.1.14 | fma:FMG_0388 or fma:FMG_1311 | -
L-Methionine methanethiol-lyase (deaminating) | H2O + L-Methionine → MTTL + NH3 + 2-Oxobutyrate | cytosol | 4.4.1.11 | pen:PSEEN4515 | -
L-Serine hydro-lyase (deaminating) | L-Serine ⇌ Dehydroalanine + H2O | cytosol | 4.3.1.17 | fma:FMG_1504 or fma:FMG_1503 | -
Serine Acetyltransferase | Acetyl-CoA + L-Serine ⇌ O-Acetyl-L-serine + CoA | cytosol | 2.3.1.30 | ssa:SSA_2048 | -
L-Cysteine Hydrogen-Sulfide-Lyase (Deaminating; Pyruvate-Forming) | H2O + L-Cysteine → NH3 + Pyruvate + H2S + H+ | cytosol | 4.1.99.1, 4.4.1.1, 4.4.1.28 | fno:Fnod_0217 or fma:FMG_1465 or ful:C4N20_03695 or mfe:Mefer_1194 | -
L-Cysteate:2-oxoglutarate aminotransferase | L-Cysteate + 2-Oxoglutarate ⇌ 3-Sulfopyruvate + L-Glutamate | cytosol | 2.6.1.1 | fma:FMG_0750 | -
3-Sulfino-L-Alanine:2-Oxoglutarate Aminotransferase | 3-Sulfinoalanine + 2-Oxoglutarate ⇌ 3-Sulfinopyruvate + L-Glutamate | cytosol | 2.6.1.1 | fma:FMG_0750 | -
CGT | L-Glutamate + Mercaptopyruvate ⇌ 2-Oxoglutarate + L-Cysteine | cytosol | 2.6.1.1, 2.6.1.3 | fma:FMG_0750 | -